Sphingolipid metabolism in Lacticaseibacillus rhamnosus GG
Subsystem of 568703.30 (emmamglass/ProbioticsAndWomensHealth), a genome-scale metabolic model of Lacticaseibacillus rhamnosus GG. It holds 4 reactions and 7 genes.
The model file names no subsystems; reactions are grouped by the subsystem or pathway that their identifiers have in BiGG, VMH, KEGG or MetaCyc, so a group may be only a fragment of its pathway.
Gene identifiers with a prefix, such as lrc:LOCK908_2141, appear to be sequence matches in KEGG and can belong to other species.

1. Digalactosylceramide galactohydrolase, EC 3.2.1.22
   Digalactosylceramide + H2O <-> beta D-Galactose + Cerebroside  (cytosol)
   Genes: lrc:LOCK908_2141 or lrh:LGG_01001 or lrh:LGG_02079

2. D-galactosyl-N-acylsphingosine galactohydrolase, EC 3.2.1.46
   Cerebroside + H2O <-> Ceramide + alpha-D-Galactose  (cytosol)
   Genes: lbh:Lbuc_0208 or lro:LOCK900_0057

3. R06099, EC 3.2.1.23
   LacCer + H2O <-> Glucocerebroside + alpha-D-Galactose  (cytosol)
   Genes: alus:STSP2_02529

4. Sulfatide sulfohydrolase, EC 3.1.6.1, 3.1.6.8
   Sulfatide + H2O <-> Sulfate + H+ + Cerebroside  (cytosol)
   Genes: vir:X953_15095